Fatty acid oxidation in Gardnerella vaginalis 14019 MetR
Subsystem of AGORA2 Gardnerella vaginalis 14019 MetR, a genome-scale metabolic model of Gardnerella vaginalis 14019 MetR, version 2.01. It holds 8 reactions and 1 gene.
Reactions are grouped by the subsystem they have in other AGORA2 strains.

1. acetyl-CoA C-acyltransferase (butanoyl-CoA) (r) (ACACT2r), EC 2.3.1.16
   Acetyl-CoA + Butanoyl-CoA ⇌ 3-Oxohexanoyl-CoA + CoA  (cytoplasm)
   Genes: AM507_RS02295 or AM507_RS02295
   MetaNetX MNXR343

2. acetyl-CoA C-acyltransferase (hexanoyl-CoA) (r) (ACACT3r), EC 2.3.1.16
   Acetyl-CoA + Hexanoyl-CoA (n-C6:0CoA) ⇌ 3-Oxooctanoyl-CoA + CoA  (cytoplasm)
   Genes: AM507_RS02295
   MetaNetX MNXR344

3. acetyl-CoA C-acyltransferase (octanoyl-CoA) (r) (ACACT4r), EC 2.3.1.16
   Acetyl-CoA + Octanoyl-CoA (n-C8:0CoA) ⇌ 3-Oxodecanoyl-CoA + CoA  (cytoplasm)
   Genes: AM507_RS02295
   MetaNetX MNXR345

4. acetyl-CoA C-acyltransferase (decanoyl-CoA) (r) (ACACT5r), EC 2.3.1.16
   Acetyl-CoA + Decanoyl-CoA (n-C10:0CoA) ⇌ 3-Oxododecanoyl-CoA + CoA  (cytoplasm)
   Genes: AM507_RS02295
   MetaNetX MNXR346

5. acetyl-CoA C-acyltransferase (dodecanoyl-CoA) (r) (ACACT6r), EC 2.3.1.16
   Acetyl-CoA + Dodecanoyl-CoA (n-C12:0CoA) ⇌ 3-Oxotetradecanoyl-CoA + CoA  (cytoplasm)
   Genes: AM507_RS02295
   MetaNetX MNXR347

6. acetyl-CoA C-acyltransferase (tetradecanoyl-CoA) (r) (ACACT7r), EC 2.3.1.16
   Acetyl-CoA + Tetradecanoyl-CoA (n-C14:0CoA) ⇌ 3-oxopalmitoyl-CoA(4-) + CoA  (cytoplasm)
   Genes: AM507_RS02295
   MetaNetX MNXR348

7. Acetyl Coenzyme A Acp Transacylase (ACOATA), EC 2.3.1.38
   acyl carrier protein + Acetyl-CoA ⇌ Acetyl-ACP + CoA  (cytoplasm)
   MetaNetX MNXR35617

8. Malonyl Coenzyme A-Acp Transacylase (MCOATA), EC 2.3.1.85
   acyl carrier protein + Malonyl-CoA ⇌ CoA + Malonyl-[acyl-carrier protein]  (cytoplasm)
   MetaNetX MNXR35619